ReBMGly (HelgeMonsson/MasterThesis): Transport, Inner Membrane (part 3 of 3)
Organism: Escherichia coli str. K-12 substr. MG1655
366 reactions and 299 genes.
The model file names no subsystems; reactions are grouped by the subsystem or pathway that their identifiers have in BiGG, VMH, KEGG or MetaCyc, so a group may be only a fragment of its pathway.

240. Phosphatidylglycerophosphate transport via ABC system (n-C14:1, periplasm)
   ATP [cytosol] + H2O [cytosol] + Phosphatidylglycerophosphate (ditetradec-7-enoyl, n-C14:1) [cytosol] => ADP [cytosol] + H+ [cytosol] + Phosphatidylglycerophosphate (ditetradec-7-enoyl, n-C14:1) [periplasm] + Phosphate [cytosol]
   Genes: msbA [b0914]

241. Phosphatidylglycerophosphate transport via ABC system (n-C16:0, periplasm)
   ATP [cytosol] + H2O [cytosol] + Phosphatidylglycerophosphate (dihexadecanoyl, n-C16:0) [cytosol] => ADP [cytosol] + H+ [cytosol] + Phosphatidylglycerophosphate (dihexadecanoyl, n-C16:0) [periplasm] + Phosphate [cytosol]
   Genes: msbA [b0914]

242. Phosphatidylglycerophosphate transport via ABC system (n-C16:1, periplasm)
   ATP [cytosol] + H2O [cytosol] + Phosphatidylglycerophosphate (dihexadec-9-enoyl, n-C16:1) [cytosol] => ADP [cytosol] + H+ [cytosol] + Phosphatidylglycerophosphate (dihexadec-9-enoyl, n-C16:1) [periplasm] + Phosphate [cytosol]
   Genes: msbA [b0914]

243. Phosphatidylglycerophosphate transport via ABC system (n-C18:0, periplasm)
   ATP [cytosol] + H2O [cytosol] + Phosphatidylglycerophosphate (dioctadecanoyl, n-C18:0) [cytosol] => ADP [cytosol] + H+ [cytosol] + Phosphatidylglycerophosphate (dioctadecanoyl, n-C18:0) [periplasm] + Phosphate [cytosol]
   Genes: msbA [b0914]

244. Phosphatidylglycerophosphate transport via ABC system (n-C18:1, periplasm)
   ATP [cytosol] + H2O [cytosol] + Phosphatidylglycerophosphate (dioctadec-11-enoyl, n-C18:1) [cytosol] => ADP [cytosol] + H+ [cytosol] + Phosphatidylglycerophosphate (dioctadec-11-enoyl, n-C18:1) [periplasm] + Phosphate [cytosol]
   Genes: msbA [b0914]

245. Protoheme transport via ABC system (periplasm), EC 3.6.3.41
   ATP [cytosol] + H2O [cytosol] + Protoheme [cytosol] => ADP [cytosol] + H+ [cytosol] + Protoheme [periplasm] + Phosphate [cytosol]
   Genes: ccmD [b2198] and ccmC [b2199] and ccmE [b2197] and ccmB [b2200] and ccmA [b2201]

246. Pantothenate sodium symporter (periplasm)
   Sodium [periplasm] + (R)-Pantothenate [periplasm] => Sodium [cytosol] + (R)-Pantothenate [cytosol]
   Genes: panF [b3258]

247. Propanal transport via channel (periplasm)
   Propanal [cytosol] <=> Propanal [periplasm]

248. Na+/Propionate symporter (periplasm)
   Sodium [periplasm] + Propionate (n-C3:0) [periplasm] => Sodium [cytosol] + Propionate (n-C3:0) [cytosol]
   Genes: putP [b1015]

249. 3-phenylpropionate transport via proton symport, reversible (periplasm)
   H+ [periplasm] + Phenylpropanoate [periplasm] <=> H+ [cytosol] + Phenylpropanoate [cytosol]
   Genes: hcaT [b2536]

250. L-Prolinylglycine (Pro-Gly) transport via ABC system (periplasm)
   ATP [cytosol] + H2O [cytosol] + L-Prolinylglycine [periplasm] => ADP [cytosol] + H+ [cytosol] + Phosphate [cytosol] + L-Prolinylglycine [cytosol]
   Genes: dppA [b3544] and dppC [b3542] and dppF [b3540] and dppD [b3541] and dppB [b3543]

251. L-proline transport via ABC system (periplasm)
   ATP [cytosol] + H2O [cytosol] + L-Proline [periplasm] => ADP [cytosol] + H+ [cytosol] + Phosphate [cytosol] + L-Proline [cytosol]
   Genes: proV [b2677] and proW [b2678] and proX [b2679]

252. L-proline reversible transport via proton symport (periplasm)
   H+ [periplasm] + L-Proline [periplasm] <=> H+ [cytosol] + L-Proline [cytosol]
   Genes: proP [b4111] or proY [b0402]

253. Na+/Proline-L symporter (periplasm)
   Sodium [periplasm] + L-Proline [periplasm] => Sodium [cytosol] + L-Proline [cytosol]
   Genes: putP [b1015]

254. Psicoselysine transport via proton symport (periplasm)
   H+ [periplasm] + Psicoselysine [periplasm] => H+ [cytosol] + Psicoselysine [cytosol]
   Genes: frlA [b3370]

255. Pseudouridine transport via permease
   Pseudouridine [periplasm] => Pseudouridine [cytosol]
   Genes: psuT [b2164]

256. Putrescine transport via ABC system (periplasm), EC 3.6.3.31
   ATP [cytosol] + H2O [cytosol] + Putrescine [periplasm] => ADP [cytosol] + H+ [cytosol] + Phosphate [cytosol] + Putrescine [cytosol]
   Genes: (potF [b0854] and potG [b0855] and potI [b0857] and potH [b0856]) or (ydcS [b1440] and ydcU [b1442] and ydcT [b1441] and ydcV [b1443]) or (potB [b1125] and potA [b1126] and potC [b1124] and potD [b1123])

257. Putrescine/ornithine antiporter (periplasm)
   Ornithine [cytosol] + Putrescine [periplasm] <=> Ornithine [periplasm] + Putrescine [cytosol]
   Genes: potE [b0692]

258. Arginine/ornithine antiporter (periplasm)
   L-Arginine [periplasm] + Ornithine [cytosol] <=> L-Arginine [cytosol] + Ornithine [periplasm]
   Genes: ydgI [b1605]

259. Arginine/agmatine antiport (periplasm)
   Agmatine [cytosol] + L-Arginine [periplasm] <=> Agmatine [periplasm] + L-Arginine [cytosol]
   Genes: adiC [b4115]

260. L-arginine transport out via proton antiport (cytoplasm to periplasm)
   L-Arginine [cytosol] + H+ [periplasm] => L-Arginine [periplasm] + H+ [cytosol]
   Genes: argO [b2923]

261. L-arginine transport via ABC system (periplasm), EC 3.6.3.21
   L-Arginine [periplasm] + ATP [cytosol] + H2O [cytosol] => ADP [cytosol] + L-Arginine [cytosol] + H+ [cytosol] + Phosphate [cytosol]
   Genes: (hisQ [b2308] and hisP [b2306] and argT [b2310] and hisM [b2307]) or (artP [b0864] and artJ [b0860] and artI [b0863] and artQ [b0862] and artM [b0861])

262. Ornithine transport via ABC system (periplasm), EC 3.6.3.21
   ATP [cytosol] + H2O [cytosol] + Ornithine [periplasm] => ADP [cytosol] + H+ [cytosol] + Ornithine [cytosol] + Phosphate [cytosol]
   Genes: hisM [b2307] and hisQ [b2308] and hisP [b2306] and argT [b2310]

263. Putrescine transport in via proton symport
   H+ [periplasm] + Putrescine [periplasm] => H+ [cytosol] + Putrescine [cytosol]
   Genes: potE [b0692] or puuP [b1296] or plaP [b2014]

264. Transport of poly-?-1,6-N-acetyl-D-glucosamine (poly-?-1,6-N-acetyl-D-glucosamine synthase)
   Poly-?-1,6-N-acetyl-D-glucosamine [cytosol] => Poly-?-1,6-N-acetyl-D-glucosamine [periplasm]
   Genes: pgaD [b1021] and pgaC [b1022]

265. Pyridoxamine import
   Pyridoxamine [periplasm] => Pyridoxamine [cytosol]

266. Pyridoxine import
   Pyridoxine [periplasm] => Pyridoxine [cytosol]

267. Pyridoxal import
   Pyridoxal [periplasm] => Pyridoxal [cytosol]

268. Quinate transport (periplasm)
   Quinate [periplasm] <=> Quinate [cytosol]

269. D-ribose transport via ABC system (periplasm), EC 3.6.3.17
   ATP [cytosol] + H2O [cytosol] + D-Ribose [periplasm] => ADP [cytosol] + H+ [cytosol] + Phosphate [cytosol] + D-Ribose [cytosol]
   Genes: (ytfT [b4230] and ytfQ [b4227] and ytfR [b4485] and yjfF [b4231]) or (rbsC [b3750] and rbsB [b3751] and rbsA [b3749] and rbsD [b3748]) or (alsB [b4088] and alsC [b4086] and alsA [b4087])

270. L-rhamnose transport via proton symport (periplasm)
   H+ [periplasm] + L-Rhamnose [periplasm] => H+ [cytosol] + L-Rhamnose [cytosol]
   Genes: rhaT [b3907]

271. D-sorbitol transport via PEP:Pyr PTS (periplasm)
   Phosphoenolpyruvate [cytosol] + D-Sorbitol [periplasm] => Pyruvate [cytosol] + D-Sorbitol 6-phosphate [cytosol]
   Genes: ptsI [b2416] and srlB [b2704] and srlE [b2703] and srlA [b2702] and ptsH [b2415]

272. Shikimate transport in via proton symport (periplasm)
   H+ [periplasm] + Shikimate [periplasm] => H+ [cytosol] + Shikimate [cytosol]
   Genes: shiA [b1981]

273. Sulfoquinovose transporter
   Sulphoquinovose [periplasm] => Sulphoquinovose [cytosol]
   Genes: yihO [b3876]

274. Sucrose transport via PEP:Pyr  (periplasm)
   Phosphoenolpyruvate [cytosol] + Sucrose [periplasm] => Pyruvate [cytosol] + Sucrose 6-phosphate [cytosol]
   Genes: crr [b2417] and ptsH [b2415] and ptsI [b2416] and murP [b2429]

275. Sulfoacetate transport via ABC system (periplasm)
   ATP [cytosol] + H2O [cytosol] + Sulfoacetate [periplasm] => ADP [cytosol] + H+ [cytosol] + Phosphate [cytosol] + Sulfoacetate [cytosol]
   Genes: ssuC [b0934] and ssuB [b0933] and ssuA [b0936]

276. D-tartrate transport via proton symport (3 H) (periplasm)
   3 H+ [periplasm] + D-tartrate [periplasm] => 3 H+ [cytosol] + D-tartrate [cytosol]
   Genes: dcuB [b4123]

277. Taurine transport via ABC system (periplasm), EC 3.6.3.36
   ATP [cytosol] + H2O [cytosol] + Taurine [periplasm] => ADP [cytosol] + H+ [cytosol] + Phosphate [cytosol] + Taurine [cytosol]
   Genes: tauA [b0365] and tauC [b0367] and tauB [b0366]

278. Thiol:disulfide reductase (DsbC)
   Protein disulfide isomerase II (oxidized) [periplasm] + Fused thiol:disulfide interchange protein (reduced) [cytosol] => Protein disulfide isomerase II (reduced) [periplasm] + Fused thiol:disulfide interchange protein (oxidized) [cytosol]
   Genes: dsbC [b2893] and dsbD [b4136]

279. Thiol:disulfide reductase (DsbG)
   Fused thiol:disulfide interchange protein (reduced) [cytosol] + Periplasmic disulfide isomerase/thiol-disulphide oxidase (oxidized) [periplasm] => Fused thiol:disulfide interchange protein (oxidized) [cytosol] + Periplasmic disulfide isomerase/thiol-disulphide oxidase (reduced) [periplasm]
   Genes: dsbG [b0604] and dsbD [b4136]

280. Thymidine transport in via proton symport (periplasm)
   H+ [periplasm] + Thymidine [periplasm] => H+ [cytosol] + Thymidine [cytosol]
   Genes: nupG [b2964] or nupC [b2393]

281. Thymidine transport in via proton symport (periplasm)
   H+ [periplasm] + Thymidine [periplasm] <=> H+ [cytosol] + Thymidine [cytosol]
   Genes: xapB [b2406]

282. Thiamine transport via ABC system (periplasm)
   ATP [cytosol] + H2O [cytosol] + Thiamin [periplasm] => ADP [cytosol] + H+ [cytosol] + Phosphate [cytosol] + Thiamin [cytosol]
   Genes: thiQ [b0066] and thiB [b0068] and thiP [b0067]

283. Thymine transport out via proton antiport (periplasm)
   H+ [periplasm] + Thymine [cytosol] => H+ [cytosol] + Thymine [periplasm]

284. Trehalose transport via PEP:Pyr PTS (periplasm), EC 2.7.1.69
   Phosphoenolpyruvate [cytosol] + Trehalose [periplasm] => Pyruvate [cytosol] + Alpha,alpha'-Trehalose 6-phosphate [cytosol]
   Genes: crr [b2417] and treB [b4240] and ptsI [b2416] and ptsH [b2415]

285. Uric acid transporter
   H+ [periplasm] + Urate [periplasm] => H+ [cytosol] + Urate [cytosol]
   Genes: uacT [b2888]

286. Urea transport via facilitate diffusion (periplasm)
   Urea [periplasm] <=> Urea [cytosol]
   Genes: glpF [b3927]

287. Uridine transport in via proton symport (periplasm)
   H+ [periplasm] + Uridine [periplasm] => H+ [cytosol] + Uridine [cytosol]
   Genes: nupG [b2964] or nupC [b2393]

288. Uridine transport in via proton symport (periplasm)
   H+ [periplasm] + Uridine [periplasm] <=> H+ [cytosol] + Uridine [cytosol]
   Genes: xapB [b2406]

289. Xanthine transport in via proton symport (periplasm)
   H+ [periplasm] + Xanthine [periplasm] => H+ [cytosol] + Xanthine [cytosol]
   Genes: xanQ [b2882] or xanP [b3654] or uacT [b2888]

290. Xanthine reversible transport (periplasm)
   Xanthine [periplasm] <=> Xanthine [cytosol]

291. Xanthosine transport via proton symport (periplasm)
   H+ [periplasm] + Xanthosine [periplasm] <=> H+ [cytosol] + Xanthosine [cytosol]
   Genes: xapB [b2406]

292. L-xylulose transport in via proton symport (periplasm)
   H+ [periplasm] + L-Xylulose [periplasm] => H+ [cytosol] + L-Xylulose [cytosol]
   Genes: yiaM [b3577] and yiaN [b3578] and yiaO [b3579]

293. D-xylose transport via ABC system (periplasm)
   ATP [cytosol] + H2O [cytosol] + D-Xylose [periplasm] => ADP [cytosol] + H+ [cytosol] + Phosphate [cytosol] + D-Xylose [cytosol]
   Genes: xylH [b3568] and xylF [b3566] and xylG [b3567]

294. D-xylose transport in via proton symport (periplasm)
   H+ [periplasm] + D-Xylose [periplasm] => H+ [cytosol] + D-Xylose [cytosol]
   Genes: xylE [b4031]

295. Autoinducer-2 ABC transporter
   ATP [cytosol] + H2O [cytosol] + (2R,4S)-2-methyl-2,3,3,4-tetrahydroxytetrahydrofuran [periplasm] => ADP [cytosol] + H+ [cytosol] + (2R,4S)-2-methyl-2,3,3,4-tetrahydroxytetrahydrofuran [cytosol] + Phosphate [cytosol]
   Genes: lsrB [b1516] and lsrA [b1513] and lsrD [b1515] and lsrC [b1514]

296. Quorum signal AI-2 exporter
   (2R,4S)-2-methyl-2,3,3,4-tetrahydroxytetrahydrofuran [cytosol] => (2R,4S)-2-methyl-2,3,3,4-tetrahydroxytetrahydrofuran [periplasm]
   Genes: tqsA [b1601]

297. L-alanine transport via ABC system (periplasm)
   L-Alanine [periplasm] + ATP [cytosol] + H2O [cytosol] => ADP [cytosol] + L-Alanine [cytosol] + H+ [cytosol] + Phosphate [cytosol]
   Genes: livF [b3454] and livM [b3456] and livG [b3455] and livJ [b3460] and livH [b3457]

298. L-alanine export via facilited diffusion
   L-Alanine [cytosol] => L-Alanine [periplasm]
   Genes: alaE [b2670]

299. L-alanine transport in via proton symport (periplasm)
   L-Alanine [periplasm] + H+ [periplasm] => L-Alanine [cytosol] + H+ [cytosol]
   Genes: cycA [b4208] or dtpC [b4130]

300. L-alanine transport in via sodium symport (periplasm)
   L-Alanine [periplasm] + Sodium [periplasm] => L-Alanine [cytosol] + Sodium [cytosol]
   Genes: yaaJ [b0007]

301. L-arabinose transport via ABC system (periplasm), EC 3.6.3.17
   L-Arabinose [periplasm] + ATP [cytosol] + H2O [cytosol] => ADP [cytosol] + L-Arabinose [cytosol] + H+ [cytosol] + Phosphate [cytosol]
   Genes: araH [b4460] and araF [b1901] and araG [b1900]

302. L-arabinose transport via proton symport (periplasm)
   L-Arabinose [periplasm] + H+ [periplasm] <=> L-Arabinose [cytosol] + H+ [cytosol]
   Genes: araE [b2841]

303. L-arabinose transport via proton antiport (periplasm)
   L-Arabinose [cytosol] + H+ [periplasm] => L-Arabinose [periplasm] + H+ [cytosol]
   Genes: ydeA [b1528]

304. Lysine/Cadaverine antiporter (periplasm)
   1,5-Diaminopentane [cytosol] + H+ [periplasm] + L-Lysine [periplasm] => 1,5-Diaminopentane [periplasm] + H+ [cytosol] + L-Lysine [cytosol]
   Genes: cadB [b4132]

305. L-lysine transport out via proton antiport (cytoplasm to periplasm)
   H+ [periplasm] + L-Lysine [cytosol] => H+ [cytosol] + L-Lysine [periplasm]
   Genes: argO [b2923] or lysO [b0874]

306. L-lysine transport via ABC system (periplasm), EC 3.6.3.21
   ATP [cytosol] + H2O [cytosol] + L-Lysine [periplasm] => ADP [cytosol] + H+ [cytosol] + L-Lysine [cytosol] + Phosphate [cytosol]
   Genes: hisQ [b2308] and hisP [b2306] and argT [b2310] and hisM [b2307]

307. L-lysine transport in via proton symport (periplasm)
   H+ [periplasm] + L-Lysine [periplasm] => H+ [cytosol] + L-Lysine [cytosol]
   Genes: lysP [b2156]

308. Choline transport via ABC system (periplasm)
   ATP [cytosol] + Choline [periplasm] + H2O [cytosol] => ADP [cytosol] + Choline [cytosol] + H+ [cytosol] + Phosphate [cytosol]
   Genes: yehX [b2129] and yehW [b2128] and osmF [b2131] and yehY [b2130]

309. Choline transport via proton antiport (periplasm)
   Choline [cytosol] + H+ [periplasm] => Choline [periplasm] + H+ [cytosol]
   Genes: emrE [b0543]

310. Choline transport via proton symport (periplasm)
   Choline [periplasm] + H+ [periplasm] => Choline [cytosol] + H+ [cytosol]
   Genes: betT [b0314] or yeaV [b1801]

311. D-carnitine transport via ABC system (periplasm)
   ATP [cytosol] + D-Carnitine [periplasm] + H2O [cytosol] => ADP [cytosol] + D-Carnitine [cytosol] + H+ [cytosol] + Phosphate [cytosol]
   Genes: proX [b2679] and proV [b2677] and proW [b2678]

312. D-carnitine outward transport (H+ antiport)
   D-Carnitine [periplasm] + H+ [periplasm] <=> D-Carnitine [cytosol] + H+ [cytosol]
   Genes: proP [b4111]

313. L-carnitine/D-carnitine antiporter (periplasm)
   D-Carnitine [cytosol] + L-Carnitine [periplasm] => D-Carnitine [periplasm] + L-Carnitine [cytosol]
   Genes: caiT [b0040]

314. L-cysteine export via ABC system (cytoplasm to periplasm), EC 3.6.3.21
   ATP [cytosol] + L-Cysteine [cytosol] + H2O [cytosol] => ADP [cytosol] + L-Cysteine [periplasm] + H+ [cytosol] + Phosphate [cytosol]
   Genes: cydD [b0887] and cydC [b0886]

315. L-cysteine uptake via ABC system (periplasm), EC 3.6.3.21
   ATP [cytosol] + L-Cysteine [periplasm] + H2O [cytosol] => ADP [cytosol] + L-Cysteine [cytosol] + H+ [cytosol] + Phosphate [cytosol]
   Genes: tcyL [b1918] and tcyJ [b1920] and tcyN [b1917]

316. L-cysteine export via facilitated transport
   L-Cysteine [cytosol] => L-Cysteine [periplasm]
   Genes: eamB [b2578] or eamA [b1533]

317. Formate transport via proton symport (uptake only, periplasm)
   Formate [periplasm] + H+ [periplasm] => Formate [cytosol] + H+ [cytosol]
   Genes: focA [b0904] or focB [b2492]

318. Formate transport via diffusion (cytoplasm to periplasm)
   Formate [cytosol] => Formate [periplasm]
   Genes: focA [b0904] or focB [b2492]

319. Glycine betaine transport via ABC system (periplasm)
   ATP [cytosol] + Glycine betaine [periplasm] + H2O [cytosol] => ADP [cytosol] + Glycine betaine [cytosol] + H+ [cytosol] + Phosphate [cytosol]
   Genes: (osmF [b2131] and yehX [b2129] and yehY [b2130] and yehW [b2128]) or (proV [b2677] and proX [b2679] and proW [b2678])

320. Glycine betaine transport via proton antiport (periplasm)
   Glycine betaine [cytosol] + H+ [periplasm] => Glycine betaine [periplasm] + H+ [cytosol]
   Genes: emrE [b0543]

321. Glycine betaine transport via proton symport (periplasm)
   Glycine betaine [periplasm] + H+ [periplasm] => Glycine betaine [cytosol] + H+ [cytosol]
   Genes: yeaV [b1801] or proP [b4111]

322. Glycine transport in via proton symport (periplasm)
   Glycine [periplasm] + H+ [periplasm] => Glycine [cytosol] + H+ [cytosol]
   Genes: yeaV [b1801] or cycA [b4208]

323. Glycine transport via facillitated diffusion
   Glycine [cytosol] <=> Glycine [periplasm]
   Genes: glpF [b3927]

324. Glycine transport in via sodium symport (periplasm)
   Glycine [periplasm] + Sodium [periplasm] => Glycine [cytosol] + Sodium [cytosol]
   Genes: yaaJ [b0007]

325. Guanosine transport in via proton symport (periplasm)
   Guanosine [periplasm] + H+ [periplasm] => Guanosine [cytosol] + H+ [cytosol]
   Genes: nupG [b2964]

326. Guanosine transport out via proton antiport (periplasm)
   Guanosine [cytosol] + H+ [periplasm] => Guanosine [periplasm] + H+ [cytosol]
   Genes: nepI [b3662]

327. Glutathione export via ABC system (cytoplasm to periplasm)
   ATP [cytosol] + Reduced glutathione [cytosol] + H2O [cytosol] => ADP [cytosol] + Reduced glutathione [periplasm] + H+ [cytosol] + Phosphate [cytosol]
   Genes: cydC [b0886] and cydD [b0887]

328. Reduced glutathione via ABC system (periplasm)
   ATP [cytosol] + Reduced glutathione [periplasm] + H2O [cytosol] => ADP [cytosol] + Reduced glutathione [cytosol] + H+ [cytosol] + Phosphate [cytosol]
   Genes: gsiC [b0831] and gsiB [b0830] and gsiA [b0829] and gsiD [b0832]

329. L-isoleucine transport via ABC system (periplasm)
   ATP [cytosol] + H2O [cytosol] + L-Isoleucine [periplasm] => ADP [cytosol] + H+ [cytosol] + L-Isoleucine [cytosol] + Phosphate [cytosol]
   Genes: livM [b3456] and livG [b3455] and livJ [b3460] and livH [b3457] and livF [b3454]

330. L-isoleucine transport out via proton antiport (periplasm)
   H+ [periplasm] + L-Isoleucine [cytosol] => H+ [cytosol] + L-Isoleucine [periplasm]
   Genes: yjeH [b4141]

331. L-isoleucine reversible transport via proton symport (periplasm)
   H+ [periplasm] + L-Isoleucine [periplasm] => H+ [cytosol] + L-Isoleucine [cytosol]
   Genes: brnQ [b0401]

332. Indole transport via proton symport, irreversible (periplasm)
   H+ [cytosol] + Indole [cytosol] => H+ [periplasm] + Indole [periplasm]
   Genes: acrF [b3266] and acrE [b3265] and tolC [b3035]

333. Indole transport via proton symport, reversible (periplasm)
   H+ [periplasm] + Indole [periplasm] => H+ [cytosol] + Indole [cytosol]
   Genes: mtr [b3161]

334. Inosine transport in via proton symport (periplasm)
   H+ [periplasm] + Inosine [periplasm] => H+ [cytosol] + Inosine [cytosol]
   Genes: nupG [b2964] or xapB [b2406] or nupC [b2393]

335. Inosine transport out via proton antiport (perisplasm)
   H+ [periplasm] + Inosine [cytosol] => H+ [cytosol] + Inosine [periplasm]
   Genes: nepI [b3662]

336. Lactose transport via proton aniport (periplasm)
   H+ [periplasm] + Lactose [cytosol] => H+ [cytosol] + Lactose [periplasm]
   Genes: ydeA [b1528] or setB [b2170] or setA [b0070]

337. Lactose transport via proton symport (periplasm)
   H+ [periplasm] + Lactose [periplasm] => H+ [cytosol] + Lactose [cytosol]
   Genes: lacY [b0343]

338. L-leucine transport via ABC system (periplasm)
   ATP [cytosol] + H2O [cytosol] + L-Leucine [periplasm] => ADP [cytosol] + H+ [cytosol] + L-Leucine [cytosol] + Phosphate [cytosol]
   Genes: (livG [b3455] and livJ [b3460] and livH [b3457] and livF [b3454] and livM [b3456]) or (livK [b3458] and livM [b3456] and livG [b3455] and livH [b3457] and livF [b3454])

339. L-leucine transport out via proton antiport (periplasm)
   H+ [periplasm] + L-Leucine [cytosol] => H+ [cytosol] + L-Leucine [periplasm]
   Genes: leuE [b1798] or yjeH [b4141]

340. L-leucine reversible transport via proton symport (periplasm)
   H+ [periplasm] + L-Leucine [periplasm] => H+ [cytosol] + L-Leucine [cytosol]
   Genes: brnQ [b0401]

341. Melibiose transport in via symport (periplasm)
   H+ [periplasm] + Melibiose [periplasm] => H+ [cytosol] + Melibiose [cytosol]
   Genes: melB [b4120] or lacY [b0343]

342. Melibiose transport in via antiport (periplasm)
   H+ [periplasm] + Melibiose [cytosol] => H+ [cytosol] + Melibiose [periplasm]
   Genes: ydeA [b1528]

343. L-methionine transport via ABC system (periplasm)
   ATP [cytosol] + H2O [cytosol] + L-Methionine [periplasm] => ADP [cytosol] + H+ [cytosol] + L-Methionine [cytosol] + Phosphate [cytosol]
   Genes: metI [b0198] and metQ [b0197] and metN [b0199]

344. L-methionine tranport out via proton antiport (periplasm)
   H+ [periplasm] + L-Methionine [cytosol] => H+ [cytosol] + L-Methionine [periplasm]
   Genes: leuE [b1798] or yjeH [b4141]

345. Manganese transport in via permease (no H+)
   Manganese [cytosol] => Manganese [periplasm]
   Genes: mntP [b1821]

346. Manganese (Mn+2) transport in via proton symport (periplasm)
   H+ [periplasm] + Manganese [periplasm] => H+ [cytosol] + Manganese [cytosol]
   Genes: mntH [b2392]

347. L-phenylalanine reversible transport via proton symport (periplasm)
   H+ [periplasm] + L-Phenylalanine [periplasm] <=> H+ [cytosol] + L-Phenylalanine [cytosol]
   Genes: pheP [b0576] or aroP [b0112]

348. L-phenylalanine transport out (periplasm)
   L-Phenylalanine [cytosol] => L-Phenylalanine [periplasm]
   Genes: yddG [b1473]

349. L-serine reversible transport via proton symport (periplasm)
   H+ [periplasm] + L-Serine [periplasm] => H+ [cytosol] + L-Serine [cytosol]
   Genes: sdaC [b2796] or tdcC [b3116]

350. L-serine export via facilitated transport
   L-Serine [cytosol] => L-Serine [periplasm]
   Genes: eamA [b1533]

351. L-serine via sodium symport (periplasm)
   Sodium [periplasm] + L-Serine [periplasm] => Sodium [cytosol] + L-Serine [cytosol]
   Genes: sstT [b3089]

352. Spermidine transport via ABC system (periplasm), EC 3.6.3.31
   ATP [cytosol] + H2O [cytosol] + Spermidine [periplasm] => ADP [cytosol] + H+ [cytosol] + Phosphate [cytosol] + Spermidine [cytosol]
   Genes: (potD [b1123] and potB [b1125] and potC [b1124] and potA [b1126]) or (ydcV [b1443] and ydcU [b1442] and ydcT [b1441] and ydcS [b1440])

353. Spermidine transport out via proton antiport (periplasm)
   H+ [periplasm] + Spermidine [cytosol] => H+ [cytosol] + Spermidine [periplasm]
   Genes: mdtJ [b1600] and mdtI [b1599]

354. L-threonine transport via ABC system (periplasm)
   ATP [cytosol] + H2O [cytosol] + L-Threonine [periplasm] => ADP [cytosol] + H+ [cytosol] + Phosphate [cytosol] + L-Threonine [cytosol]
   Genes: livM [b3456] and livG [b3455] and livJ [b3460] and livH [b3457] and livF [b3454]

355. L-threonine efflux transport via proton antiport (periplasm)
   H+ [periplasm] + L-Threonine [cytosol] => H+ [cytosol] + L-Threonine [periplasm]
   Genes: rhtA [b0813] or rhtC [b3823]

356. L-threonine reversible transport via proton symport (periplasm)
   H+ [periplasm] + L-Threonine [periplasm] => H+ [cytosol] + L-Threonine [cytosol]
   Genes: tdcC [b3116]

357. L-threonine  via sodium symport (periplasm)
   Sodium [periplasm] + L-Threonine [periplasm] => Sodium [cytosol] + L-Threonine [cytosol]
   Genes: sstT [b3089]

358. L-tryptophan reversible transport via proton symport (periplasm)
   H+ [periplasm] + L-Tryptophan [periplasm] <=> H+ [cytosol] + L-Tryptophan [cytosol]
   Genes: mtr [b3161] or tnaB [b3709] or aroP [b0112]

359. L-tryptophan transport out (periplasm)
   L-Tryptophan [cytosol] => L-Tryptophan [periplasm]
   Genes: yddG [b1473]

360. L-tyrosine reversible transport via proton symport (periplasm)
   H+ [periplasm] + L-Tyrosine [periplasm] <=> H+ [cytosol] + L-Tyrosine [cytosol]
   Genes: tyrP [b1907] or aroP [b0112]

361. L-tyrosine transport out (periplasm)
   L-Tyrosine [cytosol] => L-Tyrosine [periplasm]
   Genes: yddG [b1473]

362. Uracil transport in via proton symport (periplasm)
   H+ [periplasm] + Uracil [periplasm] => H+ [cytosol] + Uracil [cytosol]
   Genes: uraA [b2497] or rutG [b1006]

363. Uracil export via facillitated diffusion (periplasm)
   Uracil [cytosol] => Uracil [periplasm]

364. L-valine transport via ABC system (periplasm)
   ATP [cytosol] + H2O [cytosol] + L-Valine [periplasm] => ADP [cytosol] + H+ [cytosol] + Phosphate [cytosol] + L-Valine [cytosol]
   Genes: livH [b3457] and livM [b3456] and livJ [b3460] and livG [b3455] and livF [b3454]

365. L-valine transport out via proton antiport (periplasm)
   H+ [periplasm] + L-Valine [cytosol] => H+ [cytosol] + L-Valine [periplasm]
   Genes: (ygaH [b2683] and ygaZ [b2682]) or yjeH [b4141]

366. L-valine reversible transport via proton symport (periplasm)
   H+ [periplasm] + L-Valine [periplasm] => H+ [cytosol] + L-Valine [cytosol]
   Genes: brnQ [b0401]